EMBL GEMs Corynebacterium mastitidis DSM 44356: Oxidative Phosphorylation
Organism: Corynebacterium mastitidis DSM 44356
17 reactions and 15 genes.
The model file names no subsystems; reactions are grouped by the subsystem or pathway that their identifiers have in BiGG, VMH, KEGG or MetaCyc, so a group may be only a fragment of its pathway.

1. Cytochrome oxidase bo3 (ubiquinol-8: 4 protons) (periplasm)
   4 H+ [cytosol] + 0.5 O2 [cytosol] + Ubiquinol-8 [cytosol] -> H2O [cytosol] + Ubiquinone-8 [cytosol] + 4 H+ [periplasm]

2. L-Lactate dehydrogenase (ubiquinone), EC 1.1.2.3
   L-Lactate + Ubiquinone-8 -> Pyruvate + Ubiquinol-8  (cytosol)
   Genes: B140_RS0101830

3. Pyruvate oxidase
   H2O + Pyruvate + Ubiquinone-8 -> Acetate + CO2 + Ubiquinol-8  (cytosol)
   Genes: B140_RS0103705

4. NADH dehydrogenase (ubiquinone-8 )
   H+ + NADH + Ubiquinone-8 -> NAD+ + Ubiquinol-8  (cytosol)
   Genes: B140_RS0108505

5. NADPH Quinone Reductase (Ubiquinone-8)
   H+ + NADPH + Ubiquinone-8 -> NADP+ + Ubiquinol-8  (cytosol)
   Genes: WP_018118561.1 or B140_RS0106845

6. QRr
   H+ + NADPH + Ubiquinone -> NADP+ + Ubiquinol  (cytosol)
   Genes: B140_RS0104880

7. Thioredoxin reductase (NADPH), EC 1.8.1.9
   H+ + NADPH + Oxidized thioredoxin -> NADP+ + Reduced thioredoxin  (cytosol)
   Genes: WP_018118080.1 or trxB

8. CYO1a
   2 H+ [cytosol] + 2 Ferricytochrome c [cytosol] + Ubiquinol [cytosol] -> 2 H+ [extracellular space] + 2 Ferrocytochrome c C42H53FeN8O6S2 [cytosol] + Ubiquinone [cytosol]
   Genes: qcrB and qcrA and WP_026165862.1

9. CYO1b
   0.5 O2 + 2 Ferrocytochrome c C42H53FeN8O6S2 -> H2O + 2 Ferricytochrome c  (cytosol)
   Genes: ctaE and ctaC and WP_026166151.1 and ctaD

10. Dimethyl sulfoxide reductase (Demethylmenaquinol 8)
   2-Demethylmenaquinol 8 [cytosol] + Dimethyl sulfoxide [extracellular space] -> 2-Demethylmenaquinone 8 [cytosol] + Dimethyl sulfide [extracellular space] + H2O [extracellular space]

11. NADH dehydrogenase (demethylmenaquinone-8 & 0 protons)
   2-Demethylmenaquinone 8 + H+ + NADH -> 2-Demethylmenaquinol 8 + NAD+  (cytosol)
   Genes: B140_RS0108505

12. NADPH Quinone Reductase (2-Demethylmenaquinone-8)
   2-Demethylmenaquinone 8 + H+ + NADPH -> 2-Demethylmenaquinol 8 + NADP+  (cytosol)
   Genes: B140_RS0106845

13. L-Lactate dehydrogenase (menaquinone), EC 1.1.2.3
   L-Lactate + Menaquinone 8 -> Menaquinol 8 + Pyruvate  (cytosol)
   Genes: B140_RS0101830

14. Thiosulfate Dehydrogenase menaquinone 8  periplasm
   Menaquinol 8 [cytosol] + 2 H+ [periplasm] + Thiosulfate [periplasm] -> 2 H+ [cytosol] + Menaquinone 8 [cytosol] + Hydrogen sulfide [periplasm] + Sulfite [periplasm]

15. NADH dehydrogenase (menaquinone-8 & 0 protons)
   H+ + Menaquinone 8 + NADH -> Menaquinol 8 + NAD+  (cytosol)
   Genes: B140_RS0108505

16. Trithionate Reductase
   Menaquinol 8 [cytosol] + Trithionate [periplasm] -> 4 H+ [cytosol] + Menaquinone 8 [cytosol] + Sulfite [periplasm] + Thiosulfate [periplasm]

17. NADPH Quinone Reductase (Menaquinone-8)
   H+ + Menaquinone 8 + NADPH -> Menaquinol 8 + NADP+  (cytosol)
   Genes: B140_RS0106845